# Metabolic pathways - Aeromonas sp. ASNIH5 (part 3 of 6)
KEGG pathway aes01100
Organism: Aeromonas sp. ASNIH5 (Prokaryotes > Bacteria > other Gammaproteobacteria > Aeromonas)
Projected from a reference pathway through KEGG orthologs, so not all of it need apply to this organism.
Only part of this genome's gene assignments is listed here.

Galactose degradation, Leloir pathway, galactose => alpha-D-glucose-1P (module M00632, complete in this genome)
1. D-Galactose <=> alpha-D-Galactose (R10619, EC 5.1.3.3). Catalysed by aldose 1-epimerase: C2U30_13045.
2. alpha-D-Galactose <=> alpha-D-Galactose 1-phosphate. ATP + alpha-D-Galactose <=> ADP + alpha-D-Galactose 1-phosphate (R01092, EC 2.7.1.6). Catalysed by galactokinase: C2U30_13040.
3. alpha-D-Galactose 1-phosphate + UDP-glucose <=> UDP-alpha-D-galactose + D-Glucose 1-phosphate. Reaction R00955.
4. UDP-alpha-D-galactose <=> UDP-glucose. UDP-glucose <=> UDP-alpha-D-galactose (R00291, EC 5.1.3.2). Catalysed by UDP-glucose 4-epimerase: galE (C2U30_13030), galE (C2U30_20150).

Phosphatidylethanolamine (PE) biosynthesis, PA => PS => PE (module M00093, complete in this genome)
1. Phosphatidate <=> CDP-diacylglycerol. CTP + Phosphatidate <=> Diphosphate + CDP-diacylglycerol (R01799, EC 2.7.7.41). Catalysed by phosphatidate cytidylyltransferase: C2U30_20520.
2. CDP-diacylglycerol <=> Phosphatidylserine. CDP-diacylglycerol + L-Serine <=> CMP + Phosphatidylserine (R01800, EC 2.7.8.8). Catalysed by CDP-diacylglycerol---serine O-phosphatidyltransferase: C2U30_15695.
3. Phosphatidylserine <=> Phosphatidylethanolamine. Phosphatidylserine <=> Phosphatidylethanolamine + CO2 (R02055, EC 4.1.1.65). Catalysed by phosphatidylserine decarboxylase: psd (C2U30_09680), C2U30_12945.

Arginine biosynthesis, ornithine => arginine (module M00844, complete in this genome)
1. Carbamoyl phosphate + L-Ornithine <=> L-Citrulline. Carbamoyl phosphate + L-Ornithine <=> Orthophosphate + L-Citrulline (R01398, EC 2.1.3.3). Catalysed by ornithine carbamoyltransferase: C2U30_10815.
2. L-Citrulline + L-Aspartate <=> N-(L-Arginino)succinate. ATP + L-Citrulline + L-Aspartate <=> AMP + Diphosphate + N-(L-Arginino)succinate (R01954, EC 6.3.4.5). Catalysed by argininosuccinate synthase: C2U30_10810.
3. N-(L-Arginino)succinate <=> L-Arginine + Fumarate. N-(L-Arginino)succinate <=> Fumarate + L-Arginine (R01086, EC 4.3.2.1). Catalysed by argininosuccinate lyase: C2U30_10805.

Glycogen biosynthesis, glucose-1P => glycogen/starch (module M00854, complete in this genome)
1. D-Glucose 1-phosphate <=> UDP-glucose. UTP + D-Glucose 1-phosphate <=> Diphosphate + UDP-glucose (R00289, EC 2.7.7.9). Catalysed by UTP--glucose-1-phosphate uridylyltransferase: galU (C2U30_10005).
2. UDP-glucose <=> Amylose. Reaction R00292.
3. From the substrate of step 1: D-Glucose 1-phosphate <=> ADP-glucose. ATP + D-Glucose 1-phosphate <=> Diphosphate + ADP-glucose (R00948, EC 2.7.7.27). Catalysed by glucose-1-phosphate adenylyltransferase: glgC (C2U30_04735), glgC (C2U30_11160).
4. ADP-glucose <=> Amylose. Reaction R02421.
5. Amylose <=> Starch (R02110, EC 2.4.1.18). Catalysed by 1,4-alpha-glucan branching enzyme: C2U30_18445.

UDP-MurNAc biosynthesis, anhMurNAc => UDP-MurNAc (module M00996, complete in this genome)
1. 1,6-Anhydro-N-acetyl-beta-muramate <=> N-Acetylmuramic acid 6-phosphate. ATP + 1,6-Anhydro-N-acetyl-beta-muramate + H2O <=> ADP + N-Acetylmuramic acid 6-phosphate (R12755, EC 2.7.1.170). Catalysed by anhydro-N-acetylmuramic acid kinase: C2U30_07485.
2. N-Acetylmuramic acid 6-phosphate <=> N-Acetylmuramate. N-Acetylmuramic acid 6-phosphate + H2O <=> N-Acetylmuramate + Orthophosphate (R11785, EC 3.1.3.105). Catalysed by N-acetyl-D-muramate 6-phosphate phosphatase: gph (C2U30_02355).
3. N-Acetylmuramate <=> N-Acetylmuramic acid alpha-1-phosphate. Reaction R11024.
4. N-Acetylmuramic acid alpha-1-phosphate <=> UDP-N-acetylmuramate. N-Acetylmuramic acid alpha-1-phosphate + UTP <=> UDP-N-acetylmuramate + Diphosphate (R11025, EC 2.7.7.99). Catalysed by N-acetyl-alpha-D-muramate 1-phosphate uridylyltransferase: C2U30_19175.

Cysteine biosynthesis, serine => cysteine (module M00021, complete in this genome)
1. L-Serine <=> O-Acetyl-L-serine. L-Serine + Acetyl-CoA <=> O-Acetyl-L-serine + CoA (R00586, EC 2.3.1.30). Catalysed by serine O-acetyltransferase: C2U30_15235.
2. O-Acetyl-L-serine + Hydrogen sulfide <=> L-Cysteine. O-Acetyl-L-serine + Hydrogen sulfide <=> L-Cysteine + Acetate (R00897, EC 2.5.1.47). Catalysed by cysteine synthase: cysK (C2U30_21295).

Dissimilatory nitrate reduction, nitrate => ammonia (module M00530, complete in this genome)
1. Nitrate <=> Nitrite. Reaction R00798 or R09497 or R03071.
2. Nitrite <=> Ammonia. Ammonia + 3 NAD+ + 2 H2O <=> Nitrite + 3 NADH + 3 H+ (R00787, EC 1.7.1.15). Catalysed by nitrite reductase (NADH) small subunit: nirD (C2U30_08825), nirD (C2U30_13135). Alternatively: Ammonia + 2 H2O + 6 Ferricytochrome c <=> Nitrite + 6 Ferrocytochrome c + 6 H+ (R05712, EC 1.7.2.2). Catalysed by nitrite reductase (cytochrome c-552): nrfA (C2U30_01755).

Phosphate acetyltransferase-acetate kinase pathway, acetyl-CoA => acetate (module M00579, complete in this genome)
1. Acetyl-CoA <=> Acetyl phosphate. Acetyl-CoA + Orthophosphate <=> CoA + Acetyl phosphate (R00230, EC 2.3.1.8). Catalysed by phosphate acetyltransferase: C2U30_18910.
2. Acetyl phosphate <=> Acetate. ATP + Acetate <=> ADP + Acetyl phosphate (R00315, EC 2.7.2.1). Catalysed by acetate kinase: C2U30_09565, C2U30_09925, C2U30_18915.

dTDP-L-Rha biosynthesis, Glc-1P => dTDP-L-Rha (module M00793, complete in this genome)
1. D-Glucose 1-phosphate <=> dTDP-glucose. Reaction R02328.
2. dTDP-glucose <=> dTDP-4-oxo-6-deoxy-D-glucose. dTDP-glucose <=> dTDP-4-oxo-6-deoxy-D-glucose + H2O (R06513, EC 4.2.1.46). Catalysed by dTDP-glucose 4,6-dehydratase: rfbB (C2U30_22165).
3. dTDP-4-oxo-6-deoxy-D-glucose <=> dTDP-4-dehydro-beta-L-rhamnose (R06514, EC 5.1.3.13). Catalysed by dTDP-4-dehydrorhamnose 3,5-epimerase: rfbC (C2U30_22180).
4. dTDP-4-dehydro-beta-L-rhamnose <=> dTDP-L-rhamnose. Reaction R02777.

Lipoic acid biosynthesis, plants and bacteria, octanoyl-ACP => dihydrolipoyl-E2/H (module M00881, complete in this genome)
1. Octanoyl-[acp] <=> [Lipoyl-carrier protein E2]-N6-octanoyl-L-lysine. Reaction R12427.
2. [Lipoyl-carrier protein E2]-N6-octanoyl-L-lysine <=> Enzyme N6-(dihydrolipoyl)lysine. [Lipoyl-carrier protein E2]-N6-octanoyl-L-lysine + [Fe-S] cluster scaffold protein carrying a [4Fe-4S]2+ cluster + 2 S-Adenosyl-L-methionine + 2 Reduced [2Fe-2S] ferredoxin + 8 H+ <=> Enzyme N6-(dihydrolipoyl)lysine + [Fe-S] cluster scaffold protein + 2 Hydrogen sulfide + 4 Fe2+ + 2 L-Methionine + 2 5'-Deoxyadenosine + 2 Oxidized [2Fe-2S] ferredoxin (R12423, EC 2.8.1.8). Catalysed by lipoyl synthase: lipA (C2U30_08285).
3. From the substrate of step 1: Octanoyl-[acp] <=> [Glycine cleavage system H]-N6-octanoyl-L-lysine. Reaction R12428.
4. [Glycine cleavage system H]-N6-octanoyl-L-lysine <=> Dihydrolipoylprotein. [Glycine cleavage system H]-N6-octanoyl-L-lysine + [Fe-S] cluster scaffold protein carrying a [4Fe-4S]2+ cluster + 2 S-Adenosyl-L-methionine + 2 Reduced [2Fe-2S] ferredoxin + 8 H+ <=> Dihydrolipoylprotein + [Fe-S] cluster scaffold protein + 2 Hydrogen sulfide + 4 Fe2+ + 2 L-Methionine + 2 5'-Deoxyadenosine + 2 Oxidized [2Fe-2S] ferredoxin (R12424, EC 2.8.1.8). Catalysed by lipoyl synthase: lipA.

Proline degradation, proline => glutamate (module M00970, complete in this genome)
1. L-Proline <=> (S)-1-Pyrroline-5-carboxylate. L-Proline + Quinone <=> (S)-1-Pyrroline-5-carboxylate + Hydroquinone (R01253, EC 1.5.5.2). Catalysed by RHH-type transcriptional regulator, proline utilization regulon repressor / proline dehydrogenase / delta 1-pyrroline-5-carboxylate dehydrogenase: putA (C2U30_19795).
2. (S)-1-Pyrroline-5-carboxylate <=> L-Glutamate 5-semialdehyde. L-Glutamate 5-semialdehyde <=> (S)-1-Pyrroline-5-carboxylate + H2O (R03314). Non-enzymatic.
3. L-Glutamate 5-semialdehyde <=> L-Glutamate. L-Glutamate 5-semialdehyde + NADP+ + H2O <=> L-Glutamate + NADPH + H+ (R13148, EC 1.2.1.88). Catalysed by RHH-type transcriptional regulator, proline utilization regulon repressor / proline dehydrogenase / delta 1-pyrroline-5-carboxylate dehydrogenase: putA.

Tetrahydrofolate biosynthesis, GTP => THF (module M00126, partly present)
1. GTP <=> Formamidopyrimidine nucleoside triphosphate. GTP + H2O <=> Formamidopyrimidine nucleoside triphosphate (R00428, EC 3.5.4.16). Catalysed by GTP cyclohydrolase IA: C2U30_06040.
2. Formamidopyrimidine nucleoside triphosphate <=> 2,5-Diaminopyrimidine nucleoside triphosphate. Formamidopyrimidine nucleoside triphosphate + H2O <=> 2,5-Diaminopyrimidine nucleoside triphosphate + Formate (R05046, EC 3.5.4.16). Catalysed by GTP cyclohydrolase IA: C2U30_06040.
3. 2,5-Diaminopyrimidine nucleoside triphosphate <=> 2,5-Diamino-6-(5'-triphosphoryl-3',4'-trihydroxy-2'-oxopentyl)-amino-4-oxopyrimidine (R05048, EC 3.5.4.16). Catalysed by GTP cyclohydrolase IA: C2U30_06040.
4. 2,5-Diamino-6-(5'-triphosphoryl-3',4'-trihydroxy-2'-oxopentyl)-amino-4-oxopyrimidine <=> 7,8-Dihydroneopterin 3'-triphosphate. 7,8-Dihydroneopterin 3'-triphosphate + H2O <=> 2,5-Diamino-6-(5'-triphosphoryl-3',4'-trihydroxy-2'-oxopentyl)-amino-4-oxopyrimidine (R04639, EC 3.5.4.16). Catalysed by GTP cyclohydrolase IA: C2U30_06040.
5. 7,8-Dihydroneopterin 3'-triphosphate <=> Dihydroneopterin phosphate. Reaction R04638.
6. Dihydroneopterin phosphate <=> 7,8-Dihydroneopterin. Reaction R04621.
Alternative to steps 5-6: 7,8-Dihydroneopterin 3'-triphosphate <=> 7,8-Dihydroneopterin. 7,8-Dihydroneopterin 3'-triphosphate + 3 H2O <=> 7,8-Dihydroneopterin + 3 Orthophosphate (R04620, EC 3.1.3.1). Catalysed by alkaline phosphatase: C2U30_00195, C2U30_00200.
7. 7,8-Dihydroneopterin <=> 6-(Hydroxymethyl)-7,8-dihydropterin. 7,8-Dihydroneopterin <=> Glycolaldehyde + 6-(Hydroxymethyl)-7,8-dihydropterin (R03504, EC 4.1.2.25). Catalysed by 7,8-dihydroneopterin aldolase/epimerase/oxygenase: folB (C2U30_17085).
8. 6-(Hydroxymethyl)-7,8-dihydropterin <=> 6-Hydroxymethyl-7,8-dihydropterin diphosphate. ATP + 6-(Hydroxymethyl)-7,8-dihydropterin <=> AMP + 6-Hydroxymethyl-7,8-dihydropterin diphosphate (R03503, EC 2.7.6.3). Catalysed by 2-amino-4-hydroxy-6-hydroxymethyldihydropteridine diphosphokinase: folK (C2U30_10185), folK (C2U30_12835), folK (C2U30_17080).
9. From the product of step 7: 6-(Hydroxymethyl)-7,8-dihydropterin <=> Dihydropteroate. 6-(Hydroxymethyl)-7,8-dihydropterin + 4-Aminobenzoate <=> Dihydropteroate + H2O (R03066, EC 2.5.1.15). Catalysed by dihydropteroate synthase: folP (C2U30_08460); dihydropteroate synthase type 1: C2U30_02800.
10. From the product of step 8: 6-Hydroxymethyl-7,8-dihydropterin diphosphate <=> Dihydropteroate. 6-Hydroxymethyl-7,8-dihydropterin diphosphate + 4-Aminobenzoate <=> Diphosphate + Dihydropteroate (R03067, EC 2.5.1.15). Catalysed by dihydropteroate synthase: folP; dihydropteroate synthase type 1: C2U30_02800.
11. Dihydropteroate <=> Dihydrofolate. Reaction R02237.
12. Dihydrofolate <=> Tetrahydrofolate. Tetrahydrofolate + NAD+ <=> Dihydrofolate + NADH + H+ (R00936, EC 1.5.1.3). Catalysed by dihydrofolate reductase (trimethoprim resistance protein): C2U30_02785. Alternatively: Tetrahydrofolate + NADP+ <=> Dihydrofolate + NADPH + H+ (R00939, EC 1.5.1.3). Catalysed by dihydrofolate reductase (trimethoprim resistance protein): C2U30_02785.

Reductive citrate cycle (Arnon-Buchanan cycle) (module M00173, partly present)
1. Acetyl-CoA <=> Pyruvate. Reaction R01196 (nifJ), as in the alternative to steps 1-3 of module M00307. Alternatively: Reaction R10866 (nifJ), as in the alternative to steps 1-3 of module M00307.
2. Pyruvate <=> Phosphoenolpyruvate. ATP + Pyruvate + H2O <=> AMP + Phosphoenolpyruvate + Orthophosphate (R00199, EC 2.7.9.2). Catalysed by pyruvate, water dikinase: C2U30_00715.
3. Phosphoenolpyruvate <=> Oxaloacetate. Orthophosphate + Oxaloacetate <=> H2O + Phosphoenolpyruvate + CO2 (R00345, EC 4.1.1.31). Catalysed by phosphoenolpyruvate carboxylase: C2U30_10835.
4. Oxaloacetate <=> (S)-Malate. Reaction R00342 (C2U30_17670), as in step 8 of module M00982.
5. (S)-Malate <=> Fumarate. Reaction R01082 (fumC), as in step 7 of module M00982.
6. Fumarate <=> Succinate. Reaction R02164 (C2U30_04405, sdhB, C2U30_04415, sdhD, C2U30_08000, C2U30_08005, C2U30_08010, C2U30_08015), as in step 6 of module M00982.
7. Succinate <=> Succinyl-CoA. ATP + Succinate + CoA <=> ADP + Orthophosphate + Succinyl-CoA (R00405, EC 6.2.1.5). Catalysed by succinyl-CoA synthetase alpha subunit: C2U30_04380.
8. Succinyl-CoA <=> 2-Oxoglutarate. Reaction R01197.
9. 2-Oxoglutarate <=> Isocitrate. Reaction R00267.
10. Isocitrate <=> cis-Aconitate. Reaction R01900 (acnB), as in step 3 of module M00012.
11. cis-Aconitate <=> Citrate. Reaction R01325 (acnB), as in step 2 of module M00012.
12. Citrate <=> (3S)-Citryl-CoA. Reaction R01322.
13. (3S)-Citryl-CoA <=> Oxaloacetate + Acetyl-CoA. Reaction R00354.

Pimeloyl-ACP biosynthesis, BioC-BioH pathway, malonyl-ACP => pimeloyl-ACP (module M00572, partly present)
1. Malonyl-[acyl-carrier protein] <=> Malonyl-[acp] methyl ester. S-Adenosyl-L-methionine + Malonyl-[acyl-carrier protein] <=> S-Adenosyl-L-homocysteine + Malonyl-[acp] methyl ester (R09543, EC 2.1.1.197). Catalysed by malonyl-CoA O-methyltransferase: bioC (C2U30_06565).
2. Malonyl-[acp] methyl ester <=> 3-Ketoglutaryl-[acp] methyl ester. Malonyl-[acp] methyl ester + Malonyl-[acyl-carrier protein] <=> 3-Ketoglutaryl-[acp] methyl ester + CO2 + Acyl-carrier protein (R10115, EC 2.3.1.179, 2.3.1.41). Catalysed by 3-oxoacyl-[acyl-carrier-protein] synthase I: C2U30_04435; 3-oxoacyl-[acyl-carrier-protein] synthase II: C2U30_02940.
3. 3-Ketoglutaryl-[acp] methyl ester <=> 3-Hydroxyglutaryl-[acp] methyl ester. 3-Ketoglutaryl-[acp] methyl ester + NADPH + H+ <=> 3-Hydroxyglutaryl-[acp] methyl ester + NADP+ (R10116, EC 1.1.1.100). Catalysed by 3-oxoacyl-[acyl-carrier protein] reductase: fabG.
4. 3-Hydroxyglutaryl-[acp] methyl ester <=> Enoylglutaryl-[acp] methyl ester. 3-Hydroxyglutaryl-[acp] methyl ester <=> Enoylglutaryl-[acp] methyl ester + H2O (R10117, EC 4.2.1.59). Catalysed by 3-hydroxyacyl-[acyl-carrier-protein] dehydratase: fabZ.
5. Enoylglutaryl-[acp] methyl ester <=> Glutaryl-[acp] methyl ester. Reaction R10118.
6. Glutaryl-[acp] methyl ester <=> 3-Ketopimeloyl-[acp] methyl ester. Glutaryl-[acp] methyl ester + Malonyl-[acyl-carrier protein] <=> 3-Ketopimeloyl-[acp] methyl ester + CO2 + Acyl-carrier protein (R10119, EC 2.3.1.179, 2.3.1.41). Catalysed by 3-oxoacyl-[acyl-carrier-protein] synthase I: C2U30_04435; 3-oxoacyl-[acyl-carrier-protein] synthase II: C2U30_02940.
7. 3-Ketopimeloyl-[acp] methyl ester <=> 3-Hydroxypimeloyl-[acp] methyl ester. 3-Ketopimeloyl-[acp] methyl ester + NADPH + H+ <=> 3-Hydroxypimeloyl-[acp] methyl ester + NADP+ (R10120, EC 1.1.1.100). Catalysed by 3-oxoacyl-[acyl-carrier protein] reductase: fabG.
8. 3-Hydroxypimeloyl-[acp] methyl ester <=> Enoylpimeloyl-[acp] methyl ester. 3-Hydroxypimeloyl-[acp] methyl ester <=> Enoylpimeloyl-[acp] methyl ester + H2O (R10121, EC 4.2.1.59). Catalysed by 3-hydroxyacyl-[acyl-carrier-protein] dehydratase: fabZ.
9. Enoylpimeloyl-[acp] methyl ester <=> Pimeloyl-[acyl-carrier protein] methyl ester. Reaction R10122.
10. Pimeloyl-[acyl-carrier protein] methyl ester <=> Pimeloyl-[acyl-carrier protein]. Pimeloyl-[acyl-carrier protein] methyl ester + H2O <=> Pimeloyl-[acyl-carrier protein] + Methanol (R09725, EC 3.1.1.85). Catalysed by pimeloyl-[acyl-carrier protein] methyl ester esterase: bioH (C2U30_15775).

PreQ1 biosynthesis, GTP => 7-Aminomethyl-7-deazaguanine (module M00988, partly present)
1. GTP <=> Formamidopyrimidine nucleoside triphosphate. Reaction R00428 (C2U30_06040), as in step 1 of module M00126.
2. Formamidopyrimidine nucleoside triphosphate <=> 2,5-Diaminopyrimidine nucleoside triphosphate. Reaction R05046 (C2U30_06040), as in step 2 of module M00126.
3. 2,5-Diaminopyrimidine nucleoside triphosphate <=> 2,5-Diamino-6-(5'-triphosphoryl-3',4'-trihydroxy-2'-oxopentyl)-amino-4-oxopyrimidine. Reaction R05048 (C2U30_06040), as in step 3 of module M00126.
4. 2,5-Diamino-6-(5'-triphosphoryl-3',4'-trihydroxy-2'-oxopentyl)-amino-4-oxopyrimidine <=> 7,8-Dihydroneopterin 3'-triphosphate. Reaction R04639 (C2U30_06040), as in step 4 of module M00126.
5. 7,8-Dihydroneopterin 3'-triphosphate <=> 6-Carboxy-5,6,7,8-tetrahydropterin. Reaction R09959.
6. 6-Carboxy-5,6,7,8-tetrahydropterin <=> 7-Carboxy-7-carbaguanine. 6-Carboxy-5,6,7,8-tetrahydropterin <=> 7-Carboxy-7-carbaguanine + Ammonia (R10002, EC 4.3.99.3). Catalysed by 7-carboxy-7-deazaguanine synthase: C2U30_01530.
7. 7-Carboxy-7-carbaguanine <=> 7-Cyano-7-carbaguanine. 2 ATP + Ammonia + 7-Carboxy-7-carbaguanine <=> 2 AMP + 2 Diphosphate + 7-Cyano-7-carbaguanine (R09978, EC 6.3.4.20). Catalysed by 7-cyano-7-deazaguanine synthase: C2U30_01525.
8. 7-Cyano-7-carbaguanine <=> 7-Aminomethyl-7-carbaguanine. Reaction R07605.

Ornithine-ammonia cycle (module M00978, partly present)
1. Ammonia <=> L-Glutamine. ATP + L-Glutamate + Ammonia <=> ADP + Orthophosphate + L-Glutamine (R00253, EC 6.3.1.2). Catalysed by glutamine synthetase: C2U30_13235, glnA (C2U30_15655).
2. L-Glutamine <=> Carbamoyl phosphate. 2 ATP + L-Glutamine + HCO3- + H2O <=> 2 ADP + Orthophosphate + L-Glutamate + Carbamoyl phosphate (R00575, EC 6.3.5.5). Catalysed by carbamoyl-phosphate synthase large subunit: carB (C2U30_00565); carbamoyl-phosphate synthase small subunit: C2U30_00560.
3. Carbamoyl phosphate <=> L-Citrulline. Reaction R01398 (C2U30_10815), as in step 1 of module M00844.
4. L-Citrulline <=> N-(L-Arginino)succinate. Reaction R01954 (C2U30_10810), as in step 2 of module M00844.
5. N-(L-Arginino)succinate <=> L-Arginine. Reaction R01086 (C2U30_10805), as in step 3 of module M00844.
6. L-Arginine <=> CO2 + Ammonia. Reaction R13308.

Pyrimidine ribonucleotide biosynthesis, UMP => UDP/UTP,CDP/CTP (module M00052, partly present)
1. UMP <=> UDP. Reaction R00158.
2. UDP <=> UTP. ATP + UDP <=> ADP + UTP (R00156, EC 2.7.4.6). Catalysed by nucleoside-diphosphate kinase: C2U30_01225.
3. UTP <=> CTP. ATP + UTP + Ammonia <=> ADP + Orthophosphate + CTP (R00571, EC 6.3.4.2). Catalysed by CTP synthase: pyrG (C2U30_10505). Alternatively: ATP + UTP + L-Glutamine + H2O <=> ADP + Orthophosphate + CTP + L-Glutamate (R00573, EC 6.3.4.2). Catalysed by CTP synthase: pyrG.
4. CTP <=> CDP. ATP + CDP <=> ADP + CTP (R00570, EC 2.7.4.6). Catalysed by nucleoside-diphosphate kinase: C2U30_01225.

Deoxyribonucleotide biosynthesis, ADP/GDP/CDP/UDP => dATP/dGTP/dCTP/dUTP (module M00053, partly present)
1. ADP <=> dADP. Reaction R02017.
2. dADP <=> dATP. ATP + dADP <=> ADP + dATP (R01137, EC 2.7.4.6). Catalysed by nucleoside-diphosphate kinase: C2U30_01225.
3. New starting compound: GDP <=> dGDP. Reaction R02019.
4. dGDP <=> dGTP. ATP + dGDP <=> ADP + dGTP (R01857, EC 2.7.4.6). Catalysed by nucleoside-diphosphate kinase: C2U30_01225.
5. New starting compound: CDP <=> dCDP. Reaction R02024.
6. dCDP <=> dCTP. ATP + dCDP <=> ADP + dCTP (R02326, EC 2.7.4.6). Catalysed by nucleoside-diphosphate kinase: C2U30_01225.
7. New starting compound: UDP <=> dUDP. Reaction R02018.
8. dUDP <=> dUTP. ATP + dUDP <=> ADP + dUTP (R02331, EC 2.7.4.6). Catalysed by nucleoside-diphosphate kinase: C2U30_01225.

Tyrosine degradation, tyrosine => homogentisate (module M00044, partly present)
1. L-Tyrosine <=> 3-(4-Hydroxyphenyl)pyruvate. Reaction R00734 (C2U30_00240, C2U30_03205, C2U30_18140), as in step 3 of module M00025.
2. 3-(4-Hydroxyphenyl)pyruvate <=> Homogentisate. 3-(4-Hydroxyphenyl)pyruvate + Oxygen <=> Homogentisate + CO2 (R02521, EC 1.13.11.27). Catalysed by 4-hydroxyphenylpyruvate dioxygenase: hppD (C2U30_00870).
3. Homogentisate <=> 4-Maleylacetoacetate. Homogentisate + Oxygen <=> 4-Maleylacetoacetate (R02519, EC 1.13.11.5). Catalysed by homogentisate 1,2-dioxygenase: C2U30_00875.
4. 4-Maleylacetoacetate <=> 4-Fumarylacetoacetate (R03181, EC 5.2.1.2). Catalysed by maleylacetoacetate isomerase: maiA (C2U30_00885).
5. 4-Fumarylacetoacetate <=> Acetoacetate + Fumarate. Reaction R01364.

Pantothenate biosynthesis, valine/L-aspartate => pantothenate (module M00119, partly present)
1. L-Valine <=> 3-Methyl-2-oxobutanoic acid. Reaction R01214 (C2U30_13360), as in step 5 of module M00019.
2. 3-Methyl-2-oxobutanoic acid <=> 2-Dehydropantoate. 5,10-Methylenetetrahydrofolate + 3-Methyl-2-oxobutanoic acid + H2O <=> Tetrahydrofolate + 2-Dehydropantoate (R01226, EC 2.1.2.11). Catalysed by 3-methyl-2-oxobutanoate hydroxymethyltransferase: panB (C2U30_10190).
3. 2-Dehydropantoate <=> (R)-Pantoate. Reaction R02472.
4. New starting compound: L-Aspartate <=> beta-Alanine. L-Aspartate <=> beta-Alanine + CO2 (R00489, EC 4.1.1.15). Catalysed by glutamate decarboxylase: C2U30_09980.
5. (R)-Pantoate + beta-Alanine <=> Pantothenate. ATP + (R)-Pantoate + beta-Alanine <=> AMP + Diphosphate + Pantothenate (R02473, EC 6.3.2.1). Catalysed by pantoate--beta-alanine ligase: C2U30_10195.

Arginine succinyltransferase pathway, arginine => glutamate (module M00879, partly present)
1. L-Arginine <=> N2-Succinyl-L-arginine. Succinyl-CoA + L-Arginine <=> CoA + N2-Succinyl-L-arginine (R00832, EC 2.3.1.109). Catalysed by arginine N-succinyltransferase: astA (C2U30_07860).
2. N2-Succinyl-L-arginine <=> N2-Succinyl-L-ornithine. N2-Succinyl-L-arginine + 2 H2O <=> N2-Succinyl-L-ornithine + CO2 + 2 Ammonia (R04189, EC 3.5.3.23). Catalysed by succinylarginine dihydrolase: astB (C2U30_07415).
3. N2-Succinyl-L-ornithine <=> N-Succinyl-L-glutamate 5-semialdehyde. Reaction R04217.
4. N-Succinyl-L-glutamate 5-semialdehyde <=> N-Succinyl-L-glutamate. N-Succinyl-L-glutamate 5-semialdehyde + NAD+ + H2O <=> N-Succinyl-L-glutamate + NADH + H+ (R05049, EC 1.2.1.71). Catalysed by succinylglutamic semialdehyde dehydrogenase: astD (C2U30_07855).
5. N-Succinyl-L-glutamate <=> L-Glutamate. N-Succinyl-L-glutamate + H2O <=> L-Glutamate + Succinate (R00411, EC 3.5.1.96). Catalysed by succinylglutamate desuccinylase: astE (C2U30_22275).

Guanine ribonucleotide biosynthesis, IMP => GDP,GTP (module M00050, partly present)
1. IMP <=> Xanthosine 5'-phosphate. Reaction R01130.
2. Xanthosine 5'-phosphate <=> GMP. ATP + Xanthosine 5'-phosphate + Ammonia <=> AMP + Diphosphate + GMP (R01230, EC 6.3.5.2). Catalysed by GMP synthase (glutamine-hydrolysing): guaA (C2U30_04060). Alternatively: ATP + Xanthosine 5'-phosphate + L-Glutamine + H2O <=> AMP + Diphosphate + GMP + L-Glutamate (R01231, EC 6.3.5.2). Catalysed by GMP synthase (glutamine-hydrolysing): guaA.
3. GMP <=> GDP. Reaction R00332.
4. GDP <=> GTP. ATP + GDP <=> ADP + GTP (R00330, EC 2.7.4.6). Catalysed by nucleoside-diphosphate kinase: C2U30_01225.

Isoleucine biosynthesis, pyruvate => 2-oxobutanoate (module M00535, partly present)
1. Pyruvate <=> (R)-2-Methylmalate. Reaction R07399.
2. (R)-2-Methylmalate <=> 2-Methylmaleate. (R)-2-Methylmalate <=> 2-Methylmaleate + H2O (R03896, EC 4.2.1.35). Catalysed by 3-isopropylmalate/(R)-2-methylmalate dehydratase large subunit: leuC; 3-isopropylmalate/(R)-2-methylmalate dehydratase small subunit: leuD.
3. 2-Methylmaleate <=> D-erythro-3-Methylmalate. 2-Methylmaleate + H2O <=> D-erythro-3-Methylmalate (R03898, EC 4.2.1.35). Catalysed by 3-isopropylmalate/(R)-2-methylmalate dehydratase large subunit: leuC; 3-isopropylmalate/(R)-2-methylmalate dehydratase small subunit: leuD.
4. D-erythro-3-Methylmalate <=> 2-Oxobutanoate. 2-Oxobutanoate + CO2 + NADH + H+ <=> D-erythro-3-Methylmalate + NAD+ (R00994, EC 1.1.1.85). Catalysed by 3-isopropylmalate dehydrogenase: leuB.

Glycine cleavage system (module M00621, partly present)
1. Glycine + Lipoylprotein <=> [Protein]-S8-aminomethyldihydrolipoyllysine + CO2. Reaction R03425.
2. [Protein]-S8-aminomethyldihydrolipoyllysine + Tetrahydrofolate <=> Dihydrolipoylprotein + 5,10-Methylenetetrahydrofolate + Ammonia (R04125, EC 2.1.2.10). Catalysed by glycine cleavage system T protein (aminomethyltransferase): gcvT (C2U30_01075).
3. Dihydrolipoylprotein <=> Lipoylprotein. Dihydrolipoylprotein + NAD+ <=> Lipoylprotein + NADH + H+ (R03815, EC 1.8.1.4). Catalysed by dihydrolipoyl dehydrogenase: lpdA.
4. From the substrate of step 2: Glycine + Tetrahydrofolate <=> Ammonia + 5,10-Methylenetetrahydrofolate. Glycine + Tetrahydrofolate + NAD+ <=> 5,10-Methylenetetrahydrofolate + Ammonia + CO2 + NADH + H+ (R01221, EC 1.4.1.27). Catalysed by dihydrolipoyl dehydrogenase: lpdA; glycine cleavage system T protein (aminomethyltransferase): gcvT; glycine cleavage system H protein: gcvH (C2U30_01080).

Thiamine salvage pathway, HMP/HET => TMP (module M00899, partly present)
1. 5-(2-Hydroxyethyl)-4-methylthiazole <=> 4-Methyl-5-(2-phosphooxyethyl)thiazole. Reaction R04448.
2. New starting compound: 4-Amino-5-hydroxymethyl-2-methylpyrimidine <=> 4-Amino-2-methyl-5-(phosphooxymethyl)pyrimidine. ATP + 4-Amino-5-hydroxymethyl-2-methylpyrimidine <=> ADP + 4-Amino-2-methyl-5-(phosphooxymethyl)pyrimidine (R03471, EC 2.7.1.49). Catalysed by hydroxymethylpyrimidine kinase / phosphomethylpyrimidine kinase / thiamine-phosphate diphosphorylase: C2U30_16510.
3. 4-Amino-2-methyl-5-(phosphooxymethyl)pyrimidine <=> 4-Amino-5-hydroxymethyl-2-methylpyrimidine diphosphate. Reaction R04509 (C2U30_16510), as in step 7 of module M00127.
4. 4-Amino-5-hydroxymethyl-2-methylpyrimidine diphosphate + 4-Methyl-5-(2-phosphooxyethyl)thiazole <=> Thiamin monophosphate. 4-Amino-5-hydroxymethyl-2-methylpyrimidine diphosphate + 4-Methyl-5-(2-phosphooxyethyl)thiazole <=> Diphosphate + Thiamin monophosphate (R03223, EC 2.5.1.3). Catalysed by hydroxymethylpyrimidine kinase / phosphomethylpyrimidine kinase / thiamine-phosphate diphosphorylase: C2U30_16510.

Serine biosynthesis, glycerate-3P => serine (module M00020, partly present)
1. 3-Phospho-D-glycerate <=> 3-Phosphonooxypyruvate. Reaction R01513.
2. 3-Phosphonooxypyruvate <=> O-Phospho-L-serine. O-Phospho-L-serine + 2-Oxoglutarate <=> 3-Phosphonooxypyruvate + L-Glutamate (R04173, EC 2.6.1.52). Catalysed by phosphoserine aminotransferase: C2U30_04620.
3. O-Phospho-L-serine <=> L-Serine. O-Phospho-L-serine + H2O <=> L-Serine + Orthophosphate (R00582, EC 3.1.3.3). Catalysed by phosphoserine phosphatase: serB (C2U30_17430).

Guanine ribonucleotide degradation, GMP => Urate (module M00959, partly present)
1. GMP <=> Guanosine. GMP + H2O <=> Guanosine + Orthophosphate (R01227, EC 3.1.3.5, 3.1.3.-). Catalysed by 5'-nucleotidase: C2U30_00910; 5'/3'-nucleotidase: C2U30_10475; 5'-nucleotidase / UDP-sugar diphosphatase: ushA (C2U30_19775); GMP/IMP 5'-nucleotidase: C2U30_10935.
2. Guanosine <=> Guanine. Guanosine + Orthophosphate <=> Guanine + alpha-D-Ribose 1-phosphate (R02147, EC 2.4.2.1). Catalysed by purine-nucleoside phosphorylase: deoD (C2U30_17415).
3. Guanine <=> Xanthine. Reaction R01676.
4. Xanthine <=> Urate. Reaction R02103 or R02107.

GDP-DDmanHep biosynthesis, sedoheptulose-7P => GDP-DDmanHep (module M01028, partly present)
1. Sedoheptulose 7-phosphate <=> D-glycero-alpha-D-manno-Heptose 7-phosphate (R09769, EC 5.3.1.28). Catalysed by D-sedoheptulose 7-phosphate isomerase: gmhA (C2U30_06180).
2. D-glycero-alpha-D-manno-Heptose 7-phosphate <=> D-glycero-alpha-D-manno-Heptose 1,7-bisphosphate. Reaction R09770.
3. D-glycero-alpha-D-manno-Heptose 1,7-bisphosphate <=> D-glycero-alpha-D-manno-Heptose 1-phosphate. D-glycero-alpha-D-manno-Heptose 1,7-bisphosphate + H2O <=> D-glycero-alpha-D-manno-Heptose 1-phosphate + Orthophosphate (R09771, EC 3.1.3.83). Catalysed by D-glycero-D-manno-heptose 1,7-bisphosphate phosphatase: C2U30_12615.
4. D-glycero-alpha-D-manno-Heptose 1-phosphate <=> GDP-D-glycero-alpha-D-manno-heptose. Reaction R09772.

Further reactions
3-Hydroxypropionyl-CoA <=> Propenoyl-CoA. 3-Hydroxypropionyl-CoA <=> Propenoyl-CoA + H2O (R03045, EC 4.2.1.17). Catalysed by 3-hydroxyacyl-CoA dehydrogenase / enoyl-CoA hydratase / 3-hydroxybutyryl-CoA epimerase: fadJ; 3-hydroxyacyl-CoA dehydrogenase / enoyl-CoA hydratase / 3-hydroxybutyryl-CoA epimerase / enoyl-CoA isomerase: fadB.
Acetaldehyde <=> Acetyl-CoA. Acetaldehyde + CoA + NAD+ <=> Acetyl-CoA + NADH + H+ (R00228, EC 1.2.1.10). Catalysed by acetaldehyde dehydrogenase / alcohol dehydrogenase: C2U30_05270.
OPC8-CoA <=> trans-2-Enoyl-OPC8-CoA. OPC8-CoA + FAD <=> trans-2-Enoyl-OPC8-CoA + FADH2 (R07888, EC 1.3.3.6). Catalysed by acyl-CoA oxidase: C2U30_04925.
